AGORA2 Bacillus thuringiensis serovar kurstaki str HD73: Fatty acid oxidation
Organism: Bacillus thuringiensis serovar kurstaki str HD73
9 reactions and 10 genes.

reaction | equation | compartment | EC | gene rule | PMID
ACACT2r: acetyl-CoA C-acyltransferase (butanoyl-CoA) (r) | Acetyl-CoA + Butanoyl-CoA <=> 3-Oxohexanoyl-CoA + CoA | cytosol | 2.3.1.16 | HD73_RS28645 or (HD73_RS19430 or HD73_RS26815 or HD73_RS21435) or (HD73_RS21435 or HD73_RS26815 or HD73_RS19430) | -
ACACT3r: acetyl-CoA C-acyltransferase (hexanoyl-CoA) (r) | Acetyl-CoA + Hexanoyl-CoA (n-C6:0CoA) <=> 3-Oxooctanoyl-CoA + CoA | cytosol | 2.3.1.16 | HD73_RS28645 or (HD73_RS26815 or HD73_RS19430 or HD73_RS21435) | -
ACACT4r: acetyl-CoA C-acyltransferase (octanoyl-CoA) (r) | Acetyl-CoA + Octanoyl-CoA (n-C8:0CoA) <=> 3-Oxodecanoyl-CoA + CoA | cytosol | 2.3.1.16 | HD73_RS28645 or (HD73_RS26815 or HD73_RS19430 or HD73_RS21435) | -
ACACT5r: acetyl-CoA C-acyltransferase (decanoyl-CoA) (r) | Acetyl-CoA + Decanoyl-CoA (n-C10:0CoA) <=> 3-Oxododecanoyl-CoA + CoA | cytosol | 2.3.1.16 | HD73_RS28645 or (HD73_RS21435 or HD73_RS26815 or HD73_RS19430) | -
ACACT6r: acetyl-CoA C-acyltransferase (dodecanoyl-CoA) (r) | Acetyl-CoA + Dodecanoyl-CoA (n-C12:0CoA) <=> 3-Oxotetradecanoyl-CoA + CoA | cytosol | 2.3.1.16 | HD73_RS28645 or (HD73_RS21435 or HD73_RS19430 or HD73_RS26815) | -
ACACT7r: acetyl-CoA C-acyltransferase (tetradecanoyl-CoA) (r) | Acetyl-CoA + Tetradecanoyl-CoA (n-C14:0CoA) <=> 3-oxopalmitoyl-CoA(4-) + CoA | cytosol | 2.3.1.16 | HD73_RS28645 or (HD73_RS21435 or HD73_RS26815 or HD73_RS19430) | -
ACCOAC: Acetyl Coenzyme A Carboxylase | Acetyl-CoA + ATP + Bicarbonate => ADP + H+ + Malonyl-CoA + phosphate | cytosol | 6.4.1.2 | HD73_RS03030 or HD73_RS03475 | -
MCOATA: Malonyl Coenzyme A-Acp Transacylase | acyl carrier protein + Malonyl-CoA <=> CoA + Malonyl-[acyl-carrier protein] | cytosol | 2.3.1.85 | HD73_RS20575 | -
ACOATA: Acetyl Coenzyme A Acp Transacylase | acyl carrier protein + Acetyl-CoA <=> Acetyl-ACP + CoA | cytosol | 2.3.1.38 | HD73_RS07310 and (HD73_RS05940 or HD73_RS07315) | -

Genes: HD73_RS28645, HD73_RS19430, HD73_RS26815, HD73_RS21435, HD73_RS03030, HD73_RS03475, HD73_RS07310, HD73_RS05940, HD73_RS07315, HD73_RS20575